Ubiquinone and other terpenoid-quinone biosynthesis in Veillonella sp 6 1 27
Subsystem of AGORA2 Veillonella sp 6 1 27, a genome-scale metabolic model of Veillonella sp 6 1 27, version 2.01. It holds 12 reactions and 12 genes.

reaction | equation | compartment | EC | gene rule | PMID
ICHORS: isochorismate synthase | chorismate ⇌ Isochorismate | cytosol | 5.4.99.6 | 450749.3.1434.peg | -
SEPHCHS: 2-succinyl-5-enolpyruvyl-6-hydroxy-3-cyclohexene-1-carboxylic-acid synthase | 2-Oxoglutarate + H+ + Isochorismate → 2-Succinyl-5-enolpyruvyl-6-hydroxy-3-cyclohexene-1-carboxylate + CO2 | cytosol | 2.2.1.9 | 450749.3.1433.peg | -
SHCHCS3: 2-succinyl-6-hydroxy-2,4-cyclohexadiene-1-carboxylate synthase | 2-Succinyl-5-enolpyruvyl-6-hydroxy-3-cyclohexene-1-carboxylate → 2-Succinyl-6-hydroxy-2,4-cyclohexadiene-1-carboxylate + Pyruvate | cytosol | 4.2.99.20 | 450749.3.1432.peg | -
SUCBZS: O-succinylbenzoate-CoA synthase | 2-Succinyl-6-hydroxy-2,4-cyclohexadiene-1-carboxylate → H2O + o-Succinylbenzoate | cytosol | 4.2.1.- | 450749.3.1429.peg | -
SUCBZL: o-succinylbenzoate-CoA ligase | ATP + CoA + o-Succinylbenzoate → AMP + Diphosphate + O-Succinylbenzoyl-CoA | cytosol | 6.2.1.26 | 450749.3.1430.peg | -
NPHS: naphthoate synthase | O-Succinylbenzoyl-CoA → CoA + 1,4-Dihydroxy-2-naphthoate | cytosol | 4.1.3.36 | 450749.3.1431.peg | -
DHNAOPT: 1,4-dihydroxy-2-naphthoate octaprenyltransferase (EC 2.5.1.74) | 1,4-Dihydroxy-2-naphthoate + Phytyl diphosphate ⇌ CO2 + Demethylphylloquinone + H+ + Diphosphate | cytosol | 2.5.1.74 | 450749.3.peg.1402 | -
PHYQS: 2-heptaprenyl-1,4-naphthoquinone methyltransferase (EC 2.1.1.163) | S-Adenosyl-L-methionine + Demethylphylloquinone ⇌ S-Adenosyl-L-homocysteine + H+ + phylloquinone | cytosol | 2.1.1.- | 450749.3.peg.1350 or 450749.3.peg.1350 or 450749.3.peg.330 | -
AMMQT8r: S-adenosylmethione:2-demthylmenaquinone methyltransferase (menaquinone 8) | 2-Demethylmenaquinone 8 + S-Adenosyl-L-methionine ⇌ S-Adenosyl-L-homocysteine + H+ + Menaquinone 8 | cytosol | - | 450749.3.1350.peg | -
DHNAOT: 1,4-dihydroxy-2-naphthoate octaprenyltransferase | 1,4-Dihydroxy-2-naphthoate + all-trans-Octaprenyl diphosphate → 2-Demethylmenaquinone 8 + CO2 + H+ + Diphosphate | cytosol | - | 450749.3.1402.peg | -
DHNAOT4: 1,4-dihydroxy-2-naphthoate octaprenyltransferase | 1,4-Dihydroxy-2-naphthoate + H+ + all-trans-Octaprenyl diphosphate → 2-Demethylmenaquinol 8 + CO2 + Diphosphate | cytosol | 2.5.1.74 | 450749.3.peg.1402 | -
NCOAH: 1,4-dihydroxy-2-naphthoyl-CoA hydrolase | 1,4-Dihydroxy-2-naphthoyl-CoA + H2O → CoA + 1,4-Dihydroxy-2-naphthoate + H+ | cytosol | - | 450749.3.1428.peg | -